Biosynthesis of various antibiotics - Bacillus subtilis subsp. subtilis 6051-HGW
KEGG pathway bsh00998
Organism: Bacillus subtilis subsp. subtilis 6051-HGW (Prokaryotes > Bacteria > Bacilli > Bacillus)
Genes are placed on KEGG's reference pathway by orthology. The organism may not use every step.
Class: Metabolism > Biosynthesis of other secondary metabolites

Bacilysin biosynthesis, prephenate => bacilysin (module M00787, complete in this genome):
1) Prephenate => 3-[(4R)-4-Hydroxycyclohexa-1,5-dien-1-yl]-2-oxopropanoate. Prephenate <=> 3-[(4R)-4-Hydroxycyclohexa-1,5-dien-1-yl]-2-oxopropanoate + CO2 (R10934, EC 4.1.1.100). Catalysed by prephenate decarboxylase: bacA (BSU6051_37740).
2) 3-[(4R)-4-Hydroxycyclohexa-1,5-dien-1-yl]-2-oxopropanoate <=> 3-[(1E,4R)-4-Hydroxycyclohex-2-en-1-ylidene]-2-oxopropanoate (R11065, EC 5.3.3.19). Catalysed by 3-[(4R)-4-hydroxycyclohexa-1,5-dien-1-yl]-2-oxopropanoate isomerase: bacB (BSU6051_37730).
3) 3-[(1E,4R)-4-Hydroxycyclohex-2-en-1-ylidene]-2-oxopropanoate => (3E)-3-[(1R,5R,6S)-5-Hydroxy-7-oxabicyclo[4.1.0]heptan-2-ylidene]-2-oxopropanoate. Reaction R11066. No gene is listed for this step.
4) (3E)-3-[(1R,5R,6S)-5-Hydroxy-7-oxabicyclo[4.1.0]heptan-2-ylidene]-2-oxopropanoate => 3-[(1R,2S,5R,6S)-5-Hydroxy-7-oxabicyclo[4.1.0]heptan-2-yl]-2-oxopropanoate. (3E)-3-[(1R,5R,6S)-5-Hydroxy-7-oxabicyclo[4.1.0]heptan-2-ylidene]-2-oxopropanoate + NADH + H+ <=> 3-[(1R,2S,5R,6S)-5-Hydroxy-7-oxabicyclo[4.1.0]heptan-2-yl]-2-oxopropanoate + NAD+ (R11067). Catalysed by bacilysin biosynthesis oxidoreductase BacG: ywfH (BSU6051_37680).
5) 3-[(1R,2S,5R,6S)-5-Hydroxy-7-oxabicyclo[4.1.0]heptan-2-yl]-2-oxopropanoate => L-Dihydroanticapsin. 3-[(1R,2S,5R,6S)-5-Hydroxy-7-oxabicyclo[4.1.0]heptan-2-yl]-2-oxopropanoate + L-Phenylalanine <=> L-Dihydroanticapsin + Phenylpyruvate (R11068). Catalysed by bacilysin biosynthesis transaminase BacF: bacF (BSU6051_37690).
6) L-Dihydroanticapsin => L-Anticapsin. L-Dihydroanticapsin + NAD+ <=> L-Anticapsin + NADH + H+ (R10917, EC 1.1.1.385). Catalysed by dihydroanticapsin dehydrogenase: bacC (BSU6051_37720).
7) L-Anticapsin => Bacilysin. L-Anticapsin + L-Alanine + ATP <=> Bacilysin + Orthophosphate + ADP (R11064, EC 6.3.2.49). Catalysed by L-alanine-L-anticapsin ligase: bacD (BSU6051_37710).

Kanosamine biosynthesis, glucose-6P => kanosamine (module M00877, complete in this genome):
1) D-Glucose 6-phosphate => 3-Dehydro-D-glucose 6-phosphate. D-Glucose 6-phosphate + NAD+ <=> 3-Dehydro-D-glucose 6-phosphate + NADH + H+ (R10519, EC 1.1.1.361). Catalysed by glucose-6-phosphate 3-dehydrogenase: ntdC (BSU6051_10530).
2) 3-Dehydro-D-glucose 6-phosphate => Kanosamine 6-phosphate. Kanosamine 6-phosphate + 2-Oxoglutarate <=> 3-Dehydro-D-glucose 6-phosphate + L-Glutamate (R10698, EC 2.6.1.104). Catalysed by 3-dehydro-glucose-6-phosphate---glutamate transaminase: ntdA (BSU6051_10550).
3) Kanosamine 6-phosphate => Kanosamine. Kanosamine 6-phosphate + H2O <=> Kanosamine + Orthophosphate (R10547, EC 3.1.3.92). Catalysed by kanosamine-6-phosphate phosphatase: ntdB (BSU6051_10540).

Further reactions:
* Anthraniloyl-CoA => 2-Methylquinolin-4-ol. Anthraniloyl-CoA + 2 Malonyl-CoA <=> 2-Methylquinolin-4-ol + 3 CO2 + 3 CoA (R12049, EC 2.3.1.-). Catalysed by acyl carrier protein: acpA (BSU6051_15920).

Modules complete in this genome:
* Kanosamine biosynthesis, glucose-6P => kanosamine (M00877)
* Bacilysin biosynthesis, prephenate => bacilysin (M00787)
